Path2Models BMID000000141761: Glucosinolate biosynthesis
Organism: Sulfuricurvum kujiense (strain ATCC BAA-921 / DSM 16994 / JCM 11577 / YK-1)
3 reactions and 2 genes.
The model assigns no subsystems; reactions are grouped by the KEGG pathway of their KEGG reaction, so a group may be only a fragment of its pathway. Arrows are two-way because the pipeline did not curate directions.

reaction | equation | compartment | EC | gene rule | PMID
L-Valine:2-oxoglutarate aminotransferase | 3-methyl-2-oxobutanoate + L-glutamate <-> L-valine zwitterion + 2-oxoglutarate | intracellular | 2.6.1.42, 2.6.1.6 | Sulku_0230 or MetaCyc_GHTQ_239_MONOMER | -
L-Isoleucine:2-oxoglutarate aminotransferase | 2-oxoglutarate + L-isoleucine zwitterion <-> (S)-3-methyl-2-oxovalerate + L-glutamate | intracellular | 2.6.1.42, 2.6.1.67 | Sulku_0230 or MetaCyc_GHTQ_239_MONOMER | -
L-Leucine:2-oxoglutarate aminotransferase | 4-methyl-2-oxopentanoate + L-glutamate <-> L-leucine zwitterion + 2-oxoglutarate | intracellular | 2.6.1.42, 2.6.1.6, 2.6.1.67 | Sulku_0230 or MetaCyc_GHTQ_239_MONOMER | -

Genes: Sulku_0230, MetaCyc_GHTQ_239_MONOMER